One subsystem of AGORA2 Escherichia coli DEC8E, a genome-scale metabolic model of Escherichia coli DEC8E, version 2.01: 5 reactions and 3 genes.

1. GD1b synthase
   CMP-N-acetyl-beta-neuraminate(2-) + ganglioside GM1 <=> CMP + GD1b + H+  (cytosol)
   Genes: WP_000347235.1 or BE87_RS21080

2. GD2 synthase
   N-Acetyl-D-galactosaminyl-1,4-beta-N-acetylneuraminyl-2,3-alpha-D- galactosyl-1,4-beta-D-glucosylceramide + CMP-N-acetyl-beta-neuraminate(2-) <=> CMP + GD2 + H+  (cytosol)
   Genes: WP_000347235.1 or BE87_RS21080

3. GQ1 synthase
   CMP-N-acetyl-beta-neuraminate(2-) + GT1a <=> CMP + GQ1 + H+  (cytosol)
   Genes: WP_000347235.1 or BE87_RS21080

4. GT1b synthase
   CMP-N-acetyl-beta-neuraminate(2-) + N-acetylneuraminosyl-D-galactosyl-N-acetyl-D-galactosaminyl-(N-acetylneuraminosyl)-D-galactosyl-D-glucosylceramide dianion <=> CMP + GT1b + H+  (cytosol)
   Genes: WP_000347235.1 or BE87_RS21080

5. Sialidase, Cytosol (Neu2)
   GT1b + H2O => N-acetylneuraminate + GD1b  (cytosol)
   Genes: WP_000871517.1

Subsystem: O-glycan degradation